One subsystem of SRR22360817_bin.27 (ParkinsonLab/Chicken_microbiome), a genome-scale metabolic model of an organism or community that the file does not name: 4 reactions and 2 genes.

1. glutamine synthetase, putative, EC 6.3.1.2
   ATP + NH3 + Undecaprenyl-diphospho-N-acetylmuramoyl-(N-acetylglucosamine)-L-alanyl-D-glutamyl-L-lysyl-D-alanyl-D-alanine → Phosphate + H+ + ADP + Undecaprenyl-diphospho-N-acetylmuramoyl-(N-acetylglucosamine)-L-alanyl-D-glutaminyl-L-lysyl-D-alanyl-D-alanine  (cytosol)
   Genes: k141_82914_3884_2715

2. glutamine synthetase, putative, EC 6.3.1.2
   ATP + NH3 + Undecaprenyl-diphospho-N-acetylmuramoyl--N-acetylglucosamine-L-ala-D-glu-meso-2-6-diaminopimeloyl-D-ala-D-ala → Phosphate + H+ + ADP + Undecaprenyl-diphospho-N-acetylmuramoyl-(N-acetylglucosamine)-L-alanyl-D-glutaminyl-meso-2,6-diaminopimeloyl-D-alanyl-D-alanine  (cytosol)
   Genes: k141_82914_3884_2715

3. L-Glutamate:ammonia ligase (ADP-forming), EC 6.3.1.2
   ATP + L-Glutamate + NH3 → Phosphate + H+ + ADP + L-Glutamine  (cytosol)
   Genes: k141_82914_3884_2715

4. L-Glutamine amidohydrolase, EC 6.3.5.4
   H2O + L-Glutamine → L-Glutamate + NH3  (cytosol)
   Genes: k141_127874_214_2052

Subsystem: ammonia assimilation cycle III